Pathway: Aminoacyl-tRNA biosynthesis - Klebsiella sp. LTGPAF-6F
KEGG pathway kll00970
Organism: Klebsiella sp. LTGPAF-6F (Prokaryotes > Bacteria > Enterobacteria > Klebsiella)
The steps and any description are KEGG's general ones. This genome's genes are matched to them by orthology.
Class: Genetic Information Processing > Translation

[Reactions]
* L-Tyrosine => L-Tyrosyl-tRNA(Tyr). ATP + L-Tyrosine + tRNA(Tyr) <=> AMP + Diphosphate + L-Tyrosyl-tRNA(Tyr) (R02918, EC 6.1.1.1). Catalysed by tyrosyl-tRNA synthetase: BJF97_16180.
* L-Alanine => L-Alanyl-tRNA. ATP + L-Alanine + tRNA(Ala) <=> AMP + Diphosphate + L-Alanyl-tRNA (R03038, EC 6.1.1.7). Catalysed by alanyl-tRNA synthetase: BJF97_22725.
* L-Arginine => L-Arginyl-tRNA(Arg). ATP + L-Arginine + tRNA(Arg) <=> AMP + Diphosphate + L-Arginyl-tRNA(Arg) (R03646, EC 6.1.1.19). Catalysed by arginyl-tRNA synthetase: BJF97_18165.
* L-Asparagine => L-Asparaginyl-tRNA(Asn). ATP + L-Asparagine + tRNA(Asn) <=> AMP + Diphosphate + L-Asparaginyl-tRNA(Asn) (R03648, EC 6.1.1.22). Catalysed by asparaginyl-tRNA synthetase: BJF97_10445.
* L-Cysteine => L-Cysteinyl-tRNA(Cys). ATP + L-Cysteine + tRNA(Cys) <=> AMP + Diphosphate + L-Cysteinyl-tRNA(Cys) (R03650, EC 6.1.1.16). Catalysed by cysteinyl-tRNA synthetase: BJF97_07515.
* L-Glutamine => Glutaminyl-tRNA. ATP + L-Glutamine + tRNA(Gln) <=> AMP + Diphosphate + Glutaminyl-tRNA (R03652, EC 6.1.1.18). Catalysed by glutaminyl-tRNA synthetase: BJF97_08725.
* Glycine => Glycyl-tRNA(Gly). ATP + Glycine + tRNA(Gly) <=> AMP + Diphosphate + Glycyl-tRNA(Gly) (R03654, EC 6.1.1.14). Catalysed by glycyl-tRNA synthetase alpha chain: BJF97_27765; glycyl-tRNA synthetase beta chain: BJF97_27760.
* L-Histidine => L-Histidyl-tRNA(His). ATP + L-Histidine + tRNA(His) <=> AMP + Diphosphate + L-Histidyl-tRNA(His) (R03655, EC 6.1.1.21). Catalysed by histidyl-tRNA synthetase: BJF97_21465.
* L-Isoleucine => L-Isoleucyl-tRNA(Ile). ATP + L-Isoleucine + tRNA(Ile) <=> AMP + Diphosphate + L-Isoleucyl-tRNA(Ile) (R03656, EC 6.1.1.5). Catalysed by isoleucyl-tRNA synthetase: BJF97_04815.
* L-Leucine => L-Leucyl-tRNA. ATP + L-Leucine + tRNA(Leu) <=> AMP + Diphosphate + L-Leucyl-tRNA (R03657, EC 6.1.1.4). Catalysed by leucyl-tRNA synthetase: BJF97_08585.
* L-Lysine => L-Lysyl-tRNA. ATP + L-Lysine + tRNA(Lys) <=> AMP + Diphosphate + L-Lysyl-tRNA (R03658, EC 6.1.1.6). Catalysed by lysyl-tRNA synthetase, class II: BJF97_07675, BJF97_24555.
* L-Methionine => L-Methionyl-tRNA. ATP + L-Methionine + tRNA(Met) <=> AMP + Diphosphate + L-Methionyl-tRNA (R03659, EC 6.1.1.10). Catalysed by methionyl-tRNA synthetase: metG (BJF97_19745).
* L-Methionyl-tRNA + 10-Formyltetrahydrofolate <=> Tetrahydrofolate + N-Formylmethionyl-tRNA (R03940, EC 2.1.2.9). Catalysed by methionyl-tRNA formyltransferase: BJF97_26405.
* L-Phenylalanine => L-Phenylalanyl-tRNA(Phe). ATP + L-Phenylalanine + tRNA(Phe) <=> AMP + Diphosphate + L-Phenylalanyl-tRNA(Phe) (R03660, EC 6.1.1.20). Catalysed by phenylalanyl-tRNA synthetase alpha chain: BJF97_17070; phenylalanyl-tRNA synthetase beta chain: BJF97_17065.
* L-Proline => L-Prolyl-tRNA(Pro). ATP + L-Proline + tRNA(Pro) <=> AMP + Diphosphate + L-Prolyl-tRNA(Pro) (R03661, EC 6.1.1.15). Catalysed by prolyl-tRNA synthetase: BJF97_05855.
* L-Serine => L-Seryl-tRNA(Ser). ATP + L-Serine + tRNA(Ser) <=> AMP + Diphosphate + L-Seryl-tRNA(Ser) (R03662, EC 6.1.1.11). Catalysed by seryl-tRNA synthetase: BJF97_10245.
* L-Threonine => L-Threonyl-tRNA(Thr). ATP + L-Threonine + tRNA(Thr) <=> AMP + Diphosphate + L-Threonyl-tRNA(Thr) (R03663, EC 6.1.1.3). Catalysed by threonyl-tRNA synthetase: BJF97_17090.
* L-Tryptophan => L-Tryptophanyl-tRNA(Trp). ATP + L-Tryptophan + tRNA(Trp) <=> AMP + Diphosphate + L-Tryptophanyl-tRNA(Trp) (R03664, EC 6.1.1.2). Catalysed by tryptophanyl-tRNA synthetase: BJF97_03980, BJF97_26765.
* L-Valine => L-Valyl-tRNA(Val). ATP + L-Valine + tRNA(Val) <=> AMP + Diphosphate + L-Valyl-tRNA(Val) (R03665, EC 6.1.1.9). Catalysed by valyl-tRNA synthetase: BJF97_03720.
* L-Aspartate => L-Aspartyl-tRNA(Asp). tRNA(Asp) + L-Aspartate + ATP <=> L-Aspartyl-tRNA(Asp) + Diphosphate + AMP (R05577, EC 6.1.1.12). Catalysed by aspartyl-tRNA synthetase: BJF97_18125.
* L-Glutamate => L-Glutamyl-tRNA(Glu). tRNA(Glu) + L-Glutamate + ATP <=> L-Glutamyl-tRNA(Glu) + Diphosphate + AMP (R05578, EC 6.1.1.17). Catalysed by glutamyl-tRNA synthetase: BJF97_20965.
* L-Serine => L-Seryl-tRNA(Sec). ATP + L-Serine + tRNA(Sec) <=> AMP + Diphosphate + L-Seryl-tRNA(Sec) (R08218, EC 6.1.1.11). Catalysed by seryl-tRNA synthetase: BJF97_10245.
* L-Seryl-tRNA(Sec) => L-Selenocysteinyl-tRNA(Sec). L-Seryl-tRNA(Sec) + Selenophosphoric acid <=> L-Selenocysteinyl-tRNA(Sec) + Orthophosphate (R08219, EC 2.9.1.1). Catalysed by L-seryl-tRNA(Ser) seleniumtransferase: BJF97_03600, BJF97_27900.

[Other genes on the map]
* BJF97_00710: tRNA-Ala [K14218]
* BJF97_01190: tRNA-Ala [K14218]
* BJF97_05905: tRNA-Ala [K14218]
* BJF97_20945: tRNA-Ala [K14218]
* BJF97_20950: tRNA-Ala [K14218]
* BJF97_00910: tRNA-Arg [K14219]
* BJF97_07530: tRNA-Arg [K14219]
* BJF97_20860: tRNA-Arg [K14219]
* BJF97_22695: tRNA-Arg [K14219]
* BJF97_22700: tRNA-Arg [K14219]
* BJF97_22705: tRNA-Arg [K14219]
* BJF97_22710: tRNA-Arg [K14219]
* BJF97_18420: tRNA-Asn [K14220]
* BJF97_18735: tRNA-Asn [K14220]
* BJF97_18745: tRNA-Asn [K14220]
* BJF97_18815: tRNA-Asn [K14220]
* BJF97_00725: tRNA-Asp [K14221]
* BJF97_05920: tRNA-Asp [K14221]
* BJF97_05975: tRNA-Asp [K14221]
* BJF97_18270: tRNA-Cys [K14222]
* BJF97_08660: tRNA-Gln [K14223]
* BJF97_08665: tRNA-Gln [K14223]
* BJF97_08675: tRNA-Gln [K14223]
* BJF97_08680: tRNA-Gln [K14223]
* BJF97_01405: tRNA-Glu [K14224]
* BJF97_03940: tRNA-Glu [K14224]
* BJF97_21815: tRNA-Glu [K14224]
* BJF97_26360: tRNA-Glu [K14224]
* BJF97_01230: tRNA-Gly [K14225]
* BJF97_03210: tRNA-Gly [K14225]
* BJF97_03215: tRNA-Gly [K14225]
* BJF97_03220: tRNA-Gly [K14225]
* BJF97_18275: tRNA-Gly [K14225]
* BJF97_24520: tRNA-Gly [K14225]
* BJF97_00915: tRNA-His [K14226]
* BJF97_00705: tRNA-Ile [K14227]
* BJF97_01185: tRNA-Ile [K14227]
* BJF97_05900: tRNA-Ile [K14227]
* BJF97_00920: tRNA-Leu [K14228]
* BJF97_03830: tRNA-Leu [K14228]
* BJF97_04525: tRNA-Leu [K14228]
* BJF97_04530: tRNA-Leu [K14228]
* BJF97_04535: tRNA-Leu [K14228]
* BJF97_08685: tRNA-Leu [K14228]
* BJF97_18265: tRNA-Leu [K14228]
* BJF97_25860: tRNA-Leu [K14228]
* BJF97_09095: tRNA-Lys [K14229]
* BJF97_09110: tRNA-Lys [K14229]
* BJF97_09120: tRNA-Lys [K14229]
* BJF97_09130: tRNA-Lys [K14229]
* BJF97_20985: tRNA-Lys [K14229]
* BJF97_08670: tRNA-Met [K14230]
* BJF97_08690: tRNA-Met [K14230]
* BJF97_23595: tRNA-Met [K14230]
* BJF97_23600: tRNA-Met [K14230]
* BJF97_23605: tRNA-Met [K14230]
* BJF97_25360: tRNA-Met [K14230]
* BJF97_25850: tRNA-Met [K14230]
* BJF97_03020: tRNA-Phe [K14231]
* BJF97_24975: tRNA-Phe [K14231]
* BJF97_00925: tRNA-Pro [K14232]
* BJF97_20115: tRNA-Pro [K14232]
* BJF97_27665: tRNA-Pro [K14232]
* BJF97_10660: tRNA-Ser [K14233]
* BJF97_11365: tRNA-Ser [K14233]
* BJF97_11385: tRNA-Ser [K14233]
* BJF97_18410: tRNA-Ser [K14233]
* BJF97_22715: tRNA-Ser [K14233]
* BJF97_01220: tRNA-Thr [K14234]
* BJF97_01235: tRNA-Thr [K14234]
* BJF97_06365: tRNA-Thr [K14234]
* BJF97_26345: tRNA-Thr [K14234]
* BJF97_00730: tRNA-Trp [K14235]
* BJF97_01225: tRNA-Tyr [K14236]
* BJF97_17230: tRNA-Tyr [K14236]
* BJF97_17240: tRNA-Tyr [K14236]
* BJF97_09105: tRNA-Val [K14237]
* BJF97_16315: tRNA-Val [K14237]
* BJF97_16320: tRNA-Val [K14237]
* BJF97_16325: tRNA-Val [K14237]
* BJF97_20970: tRNA-Val [K14237]
* BJF97_20975: tRNA-Val [K14237]
* BJF97_20980: tRNA-Val [K14237]
* BJF97_28320: tRNA-Sec [K14238]
